Biosynthesis of unsaturated fatty acids in Mycobacterium bohemicum
Subsystem of 56425.4 (emmamglass/ProbioticsAndWomensHealth), a genome-scale metabolic model of Mycobacterium bohemicum. It holds 5 reactions and 46 genes.
The model file names no subsystems; reactions are grouped by the subsystem or pathway that their identifiers have in BiGG, VMH, KEGG or MetaCyc, so a group may be only a fragment of its pathway.
Identifiers like mid:MIP_01089 are KEGG genes, often of other species, which seem to stand in for this genome's matching genes.

1. rxn07573, EC 1.1.1.-
   3-Oxostearoyl-CoA + NADPH + H+ <=> 3-Hydroxystearoyl-CoA + NADP  (cytosol)
   Genes: mid:MIP_01089 or rhoz:GXP67_27180 or sus:Acid_2442 or mfj:MFLOJ_10780 or mmi:MMAR_5288 or dwd:DSCW_59060 or bja:bll1230 or samy:DB32_001412 or cug:C1N91_05710 or mshg:MSG_00179 or cthm:CFE_0983 or bko:CKF48_18460 or cmi:CMM_1115 or sma:SAVERM_7259 or brw:GOP56_10450 or stha:NCTC11429_05055 or bph:Bphy_5165 or mfj:MFLOJ_50540 or fse:DI487_14915 or sacg:FDZ84_06455 or halj:G9465_05570 or bts:Btus_1586 or rep:IE4803_CH02885 or mav:MAV_2962 or mav:MAV_4916 or mcz:BN45_100058 or rer:RER_51740 or phs:C2L64_40505 or dwd:DSCW_59070 or myo:OEM_22800 or tbi:Tbis_2524 or sma:SAVERM_2370 or mkn:MKAN_15770 or hqi:H9L05_06265 or hdl:HALDL1_10455 or mgi:Mflv_2071 or mvz:myaer102_46110 or ndk:I601_0570 or pko:PKOR_18575 or amd:AMED_4941 or hyh:D3Y59_07045 or salo:EF888_15860 or mmm:W7S_03710

2. rxn07725, EC 4.2.1.-
   (6Z,9Z,12Z,15Z,18Z,21Z)-3-Hydroxytetracosahexa-6,9,12,15,18,21- enoyl-CoA <=> (2E,6Z,9Z,12Z,15Z,18Z,21Z)-Tetracosahepta-2,6,9,12,15,18,21-enoyl- CoA + H2O  (cytosol)
   Genes: mye:AB431_24730

3. rxn07724, EC 1.3.3.6
   (2E,6Z,9Z,12Z,15Z,18Z,21Z)-Tetracosahepta-2,6,9,12,15,18,21-enoyl- CoA + FADH2 => (6Z,9Z,12Z,15Z,18Z,21Z)-Tetracosahexaenoyl-CoA + FAD  (cytosol)
   Genes: cdo:CDOO_09020 or mit:OCO_20410

4. rxn07741, EC 4.2.1.-
   (6Z,9Z,12Z,15Z,18Z)-3-Hydroxytetracosapenta-6,9,12,15,18-enoyl-CoA <=> (2E,6Z,9Z,12Z,15Z,18Z)-Tetracosahexa-2,6,9,12,15,18-enoyl-CoA + H2O  (cytosol)
   Genes: mye:AB431_24730

5. rxn07740, EC 1.3.3.6
   (2E,6Z,9Z,12Z,15Z,18Z)-Tetracosahexa-2,6,9,12,15,18-enoyl-CoA + FADH2 => (6Z,9Z,12Z,15Z,18Z)-Tetracosapentaenoyl-CoA + FAD  (cytosol)
   Genes: cdo:CDOO_09020 or mit:OCO_20410

Genes: mid:MIP_01089, rhoz:GXP67_27180, sus:Acid_2442, mfj:MFLOJ_10780, mmi:MMAR_5288, dwd:DSCW_59060, bja:bll1230, samy:DB32_001412, cug:C1N91_05710, mshg:MSG_00179, cthm:CFE_0983, bko:CKF48_18460, cmi:CMM_1115, sma:SAVERM_7259, brw:GOP56_10450, stha:NCTC11429_05055, bph:Bphy_5165, mfj:MFLOJ_50540, fse:DI487_14915, sacg:FDZ84_06455, halj:G9465_05570, bts:Btus_1586, rep:IE4803_CH02885, mav:MAV_2962, mav:MAV_4916, mcz:BN45_100058, rer:RER_51740, phs:C2L64_40505, dwd:DSCW_59070, myo:OEM_22800, tbi:Tbis_2524, sma:SAVERM_2370, mkn:MKAN_15770, hqi:H9L05_06265, hdl:HALDL1_10455, mgi:Mflv_2071, mvz:myaer102_46110, ndk:I601_0570, pko:PKOR_18575, amd:AMED_4941, hyh:D3Y59_07045, salo:EF888_15860, mmm:W7S_03710, mye:AB431_24730, cdo:CDOO_09020, mit:OCO_20410